modelKMX_Insulin (edkerk/pcSecYeastSpecies): Transport (part 94 of 103)
Organism: an organism or community that the file does not name
21468 reactions and 269 genes.
The model file names no subsystems; reactions are grouped by the subsystem or pathway that their identifiers have in BiGG, VMH, KEGG or MetaCyc, so a group may be only a fragment of its pathway.

reaction | equation | compartment | EC | gene rule | PMID
symport: D-glucose, H+ [e]<=>[c] | H+ [cytoplasm] + D-glucose [cytoplasm] → H+ [extracellular] + D-glucose [extracellular] | several | - | KLMA_60180 | -
symport: D-glucose, H+ [e]<=>[c] | H+ [extracellular] + D-glucose [extracellular] → H+ [cytoplasm] + D-glucose [cytoplasm] | several | - | KLMA_70145 | -
symport: D-glucose, H+ [e]<=>[c] | H+ [cytoplasm] + D-glucose [cytoplasm] → H+ [extracellular] + D-glucose [extracellular] | several | - | KLMA_70145 | -
symport: D-glucose, H+ [e]<=>[c] | H+ [extracellular] + D-glucose [extracellular] → H+ [cytoplasm] + D-glucose [cytoplasm] | several | - | KLMA_80101 | -
symport: D-glucose, H+ [e]<=>[c] | H+ [cytoplasm] + D-glucose [cytoplasm] → H+ [extracellular] + D-glucose [extracellular] | several | - | KLMA_80101 | -
symport: D-glucose, H+ [e]<=>[c] | H+ [extracellular] + D-glucose [extracellular] → H+ [cytoplasm] + D-glucose [cytoplasm] | several | - | KLMA_10546 | -
symport: D-glucose, H+ [e]<=>[c] | H+ [cytoplasm] + D-glucose [cytoplasm] → H+ [extracellular] + D-glucose [extracellular] | several | - | KLMA_10546 | -
symport: D-glucose, H+ [e]<=>[c] | H+ [extracellular] + D-glucose [extracellular] → H+ [cytoplasm] + D-glucose [cytoplasm] | several | - | KLMA_10547 | -
symport: D-glucose, H+ [e]<=>[c] | H+ [cytoplasm] + D-glucose [cytoplasm] → H+ [extracellular] + D-glucose [extracellular] | several | - | KLMA_10547 | -
symport: D-glucose, H+ [e]<=>[c] | H+ [extracellular] + D-glucose [extracellular] → H+ [cytoplasm] + D-glucose [cytoplasm] | several | - | KLMA_50032 | -
symport: D-glucose, H+ [e]<=>[c] | H+ [cytoplasm] + D-glucose [cytoplasm] → H+ [extracellular] + D-glucose [extracellular] | several | - | KLMA_50032 | -
symport: D-glucose, H+ [e]<=>[c] | H+ [extracellular] + D-glucose [extracellular] → H+ [cytoplasm] + D-glucose [cytoplasm] | several | - | KLMA_80389 | -
symport: D-glucose, H+ [e]<=>[c] | H+ [cytoplasm] + D-glucose [cytoplasm] → H+ [extracellular] + D-glucose [extracellular] | several | - | KLMA_80389 | -
symport: D-glucose, H+ [e]<=>[c] | H+ [extracellular] + D-glucose [extracellular] → H+ [cytoplasm] + D-glucose [cytoplasm] | several | - | KLMA_70003 | -
symport: D-glucose, H+ [e]<=>[c] | H+ [cytoplasm] + D-glucose [cytoplasm] → H+ [extracellular] + D-glucose [extracellular] | several | - | KLMA_70003 | -
symport: D-glucose, H+ [e]<=>[c] | H+ [extracellular] + D-glucose [extracellular] → H+ [cytoplasm] + D-glucose [cytoplasm] | several | - | KLMA_80273 | -
symport: D-glucose, H+ [e]<=>[c] | H+ [cytoplasm] + D-glucose [cytoplasm] → H+ [extracellular] + D-glucose [extracellular] | several | - | KLMA_80273 | -
symport: D-glucose, H+ [e]<=>[c] | H+ [extracellular] + D-glucose [extracellular] → H+ [cytoplasm] + D-glucose [cytoplasm] | several | - | KLMA_50360 | -
symport: D-glucose, H+ [e]<=>[c] | H+ [cytoplasm] + D-glucose [cytoplasm] → H+ [extracellular] + D-glucose [extracellular] | several | - | KLMA_50360 | -
symport: D-glucose, H+ [e]<=>[c] | H+ [extracellular] + D-glucose [extracellular] → H+ [cytoplasm] + D-glucose [cytoplasm] | several | - | KLMA_50361 | -
symport: D-glucose, H+ [e]<=>[c] | H+ [cytoplasm] + D-glucose [cytoplasm] → H+ [extracellular] + D-glucose [extracellular] | several | - | KLMA_50361 | -
diffusion: D-glucose [e]<=>[c] | D-glucose [extracellular] → D-glucose [cytoplasm] | several | - | KLMA_50362 | -
diffusion: D-glucose [e]<=>[c] | D-glucose [cytoplasm] → D-glucose [extracellular] | several | - | KLMA_50362 | -
diffusion: D-glucose [e]<=>[c] | D-glucose [extracellular] → D-glucose [cytoplasm] | several | - | KLMA_20402 | -
diffusion: D-glucose [e]<=>[c] | D-glucose [cytoplasm] → D-glucose [extracellular] | several | - | KLMA_20402 | -
diffusion: D-glucose [e]<=>[c] | D-glucose [extracellular] → D-glucose [cytoplasm] | several | - | KLMA_20580 | -
diffusion: D-glucose [e]<=>[c] | D-glucose [cytoplasm] → D-glucose [extracellular] | several | - | KLMA_20580 | -
diffusion: D-glucose [e]<=>[c] | D-glucose [extracellular] → D-glucose [cytoplasm] | several | - | KLMA_70050 | -
diffusion: D-glucose [e]<=>[c] | D-glucose [cytoplasm] → D-glucose [extracellular] | several | - | KLMA_70050 | -
diffusion: D-glucose [e]<=>[c] | D-glucose [extracellular] → D-glucose [cytoplasm] | several | - | KLMA_20830 | -
diffusion: D-glucose [e]<=>[c] | D-glucose [cytoplasm] → D-glucose [extracellular] | several | - | KLMA_20830 | -
diffusion: D-glucose [e]<=>[c] | D-glucose [extracellular] → D-glucose [cytoplasm] | several | - | KLMA_30010 | -
diffusion: D-glucose [e]<=>[c] | D-glucose [cytoplasm] → D-glucose [extracellular] | several | - | KLMA_30010 | -
diffusion: D-glucose [e]<=>[c] | D-glucose [extracellular] → D-glucose [cytoplasm] | several | - | KLMA_30728 | -
diffusion: D-glucose [e]<=>[c] | D-glucose [cytoplasm] → D-glucose [extracellular] | several | - | KLMA_30728 | -
diffusion: D-glucose [e]<=>[c] | D-glucose [extracellular] → D-glucose [cytoplasm] | several | - | KLMA_80005 | -
diffusion: D-glucose [e]<=>[c] | D-glucose [cytoplasm] → D-glucose [extracellular] | several | - | KLMA_80005 | -
diffusion: D-glucose [e]<=>[c] | D-glucose [extracellular] → D-glucose [cytoplasm] | several | - | KLMA_20638 | -
diffusion: D-glucose [e]<=>[c] | D-glucose [cytoplasm] → D-glucose [extracellular] | several | - | KLMA_20638 | -
diffusion: D-glucose [e]<=>[c] | D-glucose [extracellular] → D-glucose [cytoplasm] | several | - | KLMA_50363 | -
diffusion: D-glucose [e]<=>[c] | D-glucose [cytoplasm] → D-glucose [extracellular] | several | - | KLMA_50363 | -
diffusion: D-glucose [e]<=>[c] | D-glucose [extracellular] → D-glucose [cytoplasm] | several | - | KLMA_10545 | -
diffusion: D-glucose [e]<=>[c] | D-glucose [cytoplasm] → D-glucose [extracellular] | several | - | KLMA_10545 | -
diffusion: D-glucose [e]<=>[c] | D-glucose [extracellular] → D-glucose [cytoplasm] | several | - | KLMA_50364 | -
diffusion: D-glucose [e]<=>[c] | D-glucose [cytoplasm] → D-glucose [extracellular] | several | - | KLMA_50364 | -
diffusion: D-glucose [e]<=>[c] | D-glucose [extracellular] → D-glucose [cytoplasm] | several | - | KLMA_60507 | -
diffusion: D-glucose [e]<=>[c] | D-glucose [cytoplasm] → D-glucose [extracellular] | several | - | KLMA_60507 | -
diffusion: D-glucose [e]<=>[c] | D-glucose [extracellular] → D-glucose [cytoplasm] | several | - | KLMA_30607 | -
diffusion: D-glucose [e]<=>[c] | D-glucose [cytoplasm] → D-glucose [extracellular] | several | - | KLMA_30607 | -
diffusion: D-glucose [e]<=>[c] | D-glucose [extracellular] → D-glucose [cytoplasm] | several | - | KLMA_60180 | -
diffusion: D-glucose [e]<=>[c] | D-glucose [cytoplasm] → D-glucose [extracellular] | several | - | KLMA_60180 | -
diffusion: D-glucose [e]<=>[c] | D-glucose [extracellular] → D-glucose [cytoplasm] | several | - | KLMA_40096 | -
diffusion: D-glucose [e]<=>[c] | D-glucose [cytoplasm] → D-glucose [extracellular] | several | - | KLMA_40096 | -
diffusion: D-glucose [e]<=>[c] | D-glucose [extracellular] → D-glucose [cytoplasm] | several | - | KLMA_20544 | -
diffusion: D-glucose [e]<=>[c] | D-glucose [cytoplasm] → D-glucose [extracellular] | several | - | KLMA_20544 | -
diffusion: D-glucose [e]<=>[c] | D-glucose [extracellular] → D-glucose [cytoplasm] | several | - | KLMA_70145 | -
diffusion: D-glucose [e]<=>[c] | D-glucose [cytoplasm] → D-glucose [extracellular] | several | - | KLMA_70145 | -
diffusion: D-glucose [e]<=>[c] | D-glucose [extracellular] → D-glucose [cytoplasm] | several | - | KLMA_80101 | -
diffusion: D-glucose [e]<=>[c] | D-glucose [cytoplasm] → D-glucose [extracellular] | several | - | KLMA_80101 | -
diffusion: D-glucose [e]<=>[c] | D-glucose [extracellular] → D-glucose [cytoplasm] | several | - | KLMA_10546 | -
diffusion: D-glucose [e]<=>[c] | D-glucose [cytoplasm] → D-glucose [extracellular] | several | - | KLMA_10546 | -
diffusion: D-glucose [e]<=>[c] | D-glucose [extracellular] → D-glucose [cytoplasm] | several | - | KLMA_10547 | -
diffusion: D-glucose [e]<=>[c] | D-glucose [cytoplasm] → D-glucose [extracellular] | several | - | KLMA_10547 | -
diffusion: D-glucose [e]<=>[c] | D-glucose [extracellular] → D-glucose [cytoplasm] | several | - | KLMA_50032 | -
diffusion: D-glucose [e]<=>[c] | D-glucose [cytoplasm] → D-glucose [extracellular] | several | - | KLMA_50032 | -
diffusion: D-glucose [e]<=>[c] | D-glucose [extracellular] → D-glucose [cytoplasm] | several | - | KLMA_80389 | -
diffusion: D-glucose [e]<=>[c] | D-glucose [cytoplasm] → D-glucose [extracellular] | several | - | KLMA_80389 | -
diffusion: D-glucose [e]<=>[c] | D-glucose [extracellular] → D-glucose [cytoplasm] | several | - | KLMA_70003 | -
diffusion: D-glucose [e]<=>[c] | D-glucose [cytoplasm] → D-glucose [extracellular] | several | - | KLMA_70003 | -
diffusion: D-glucose [e]<=>[c] | D-glucose [extracellular] → D-glucose [cytoplasm] | several | - | KLMA_80273 | -
diffusion: D-glucose [e]<=>[c] | D-glucose [cytoplasm] → D-glucose [extracellular] | several | - | KLMA_80273 | -
diffusion: D-glucose [e]<=>[c] | D-glucose [extracellular] → D-glucose [cytoplasm] | several | - | KLMA_50360 | -
diffusion: D-glucose [e]<=>[c] | D-glucose [cytoplasm] → D-glucose [extracellular] | several | - | KLMA_50360 | -
diffusion: D-glucose [e]<=>[c] | D-glucose [extracellular] → D-glucose [cytoplasm] | several | - | KLMA_50361 | -
diffusion: D-glucose [e]<=>[c] | D-glucose [cytoplasm] → D-glucose [extracellular] | several | - | KLMA_50361 | -
symport: D-mannose, H+ [e]<=>[c] | H+ [extracellular] + D-mannose [extracellular] → H+ [cytoplasm] + D-mannose [cytoplasm] | several | - | KLMA_50362 | -
symport: D-mannose, H+ [e]<=>[c] | H+ [cytoplasm] + D-mannose [cytoplasm] → H+ [extracellular] + D-mannose [extracellular] | several | - | KLMA_50362 | -
symport: D-mannose, H+ [e]<=>[c] | H+ [extracellular] + D-mannose [extracellular] → H+ [cytoplasm] + D-mannose [cytoplasm] | several | - | KLMA_20402 | -
symport: D-mannose, H+ [e]<=>[c] | H+ [cytoplasm] + D-mannose [cytoplasm] → H+ [extracellular] + D-mannose [extracellular] | several | - | KLMA_20402 | -
symport: D-mannose, H+ [e]<=>[c] | H+ [extracellular] + D-mannose [extracellular] → H+ [cytoplasm] + D-mannose [cytoplasm] | several | - | KLMA_20580 | -
symport: D-mannose, H+ [e]<=>[c] | H+ [cytoplasm] + D-mannose [cytoplasm] → H+ [extracellular] + D-mannose [extracellular] | several | - | KLMA_20580 | -
symport: D-mannose, H+ [e]<=>[c] | H+ [extracellular] + D-mannose [extracellular] → H+ [cytoplasm] + D-mannose [cytoplasm] | several | - | KLMA_70050 | -
symport: D-mannose, H+ [e]<=>[c] | H+ [cytoplasm] + D-mannose [cytoplasm] → H+ [extracellular] + D-mannose [extracellular] | several | - | KLMA_70050 | -
symport: D-mannose, H+ [e]<=>[c] | H+ [extracellular] + D-mannose [extracellular] → H+ [cytoplasm] + D-mannose [cytoplasm] | several | - | KLMA_20830 | -
symport: D-mannose, H+ [e]<=>[c] | H+ [cytoplasm] + D-mannose [cytoplasm] → H+ [extracellular] + D-mannose [extracellular] | several | - | KLMA_20830 | -
symport: D-mannose, H+ [e]<=>[c] | H+ [extracellular] + D-mannose [extracellular] → H+ [cytoplasm] + D-mannose [cytoplasm] | several | - | KLMA_30010 | -
symport: D-mannose, H+ [e]<=>[c] | H+ [cytoplasm] + D-mannose [cytoplasm] → H+ [extracellular] + D-mannose [extracellular] | several | - | KLMA_30010 | -
symport: D-mannose, H+ [e]<=>[c] | H+ [extracellular] + D-mannose [extracellular] → H+ [cytoplasm] + D-mannose [cytoplasm] | several | - | KLMA_30728 | -
symport: D-mannose, H+ [e]<=>[c] | H+ [cytoplasm] + D-mannose [cytoplasm] → H+ [extracellular] + D-mannose [extracellular] | several | - | KLMA_30728 | -
symport: D-mannose, H+ [e]<=>[c] | H+ [extracellular] + D-mannose [extracellular] → H+ [cytoplasm] + D-mannose [cytoplasm] | several | - | KLMA_80005 | -
symport: D-mannose, H+ [e]<=>[c] | H+ [cytoplasm] + D-mannose [cytoplasm] → H+ [extracellular] + D-mannose [extracellular] | several | - | KLMA_80005 | -
symport: D-mannose, H+ [e]<=>[c] | H+ [extracellular] + D-mannose [extracellular] → H+ [cytoplasm] + D-mannose [cytoplasm] | several | - | KLMA_20638 | -
symport: D-mannose, H+ [e]<=>[c] | H+ [cytoplasm] + D-mannose [cytoplasm] → H+ [extracellular] + D-mannose [extracellular] | several | - | KLMA_20638 | -
symport: D-mannose, H+ [e]<=>[c] | H+ [extracellular] + D-mannose [extracellular] → H+ [cytoplasm] + D-mannose [cytoplasm] | several | - | KLMA_50363 | -
symport: D-mannose, H+ [e]<=>[c] | H+ [cytoplasm] + D-mannose [cytoplasm] → H+ [extracellular] + D-mannose [extracellular] | several | - | KLMA_50363 | -
symport: D-mannose, H+ [e]<=>[c] | H+ [extracellular] + D-mannose [extracellular] → H+ [cytoplasm] + D-mannose [cytoplasm] | several | - | KLMA_10545 | -
symport: D-mannose, H+ [e]<=>[c] | H+ [cytoplasm] + D-mannose [cytoplasm] → H+ [extracellular] + D-mannose [extracellular] | several | - | KLMA_10545 | -
symport: D-mannose, H+ [e]<=>[c] | H+ [extracellular] + D-mannose [extracellular] → H+ [cytoplasm] + D-mannose [cytoplasm] | several | - | KLMA_50364 | -
symport: D-mannose, H+ [e]<=>[c] | H+ [cytoplasm] + D-mannose [cytoplasm] → H+ [extracellular] + D-mannose [extracellular] | several | - | KLMA_50364 | -
symport: D-mannose, H+ [e]<=>[c] | H+ [extracellular] + D-mannose [extracellular] → H+ [cytoplasm] + D-mannose [cytoplasm] | several | - | KLMA_60507 | -
symport: D-mannose, H+ [e]<=>[c] | H+ [cytoplasm] + D-mannose [cytoplasm] → H+ [extracellular] + D-mannose [extracellular] | several | - | KLMA_60507 | -
symport: D-mannose, H+ [e]<=>[c] | H+ [extracellular] + D-mannose [extracellular] → H+ [cytoplasm] + D-mannose [cytoplasm] | several | - | KLMA_30607 | -
symport: D-mannose, H+ [e]<=>[c] | H+ [cytoplasm] + D-mannose [cytoplasm] → H+ [extracellular] + D-mannose [extracellular] | several | - | KLMA_30607 | -
symport: D-mannose, H+ [e]<=>[c] | H+ [extracellular] + D-mannose [extracellular] → H+ [cytoplasm] + D-mannose [cytoplasm] | several | - | KLMA_60180 | -
symport: D-mannose, H+ [e]<=>[c] | H+ [cytoplasm] + D-mannose [cytoplasm] → H+ [extracellular] + D-mannose [extracellular] | several | - | KLMA_60180 | -
symport: D-mannose, H+ [e]<=>[c] | H+ [extracellular] + D-mannose [extracellular] → H+ [cytoplasm] + D-mannose [cytoplasm] | several | - | KLMA_70145 | -
symport: D-mannose, H+ [e]<=>[c] | H+ [cytoplasm] + D-mannose [cytoplasm] → H+ [extracellular] + D-mannose [extracellular] | several | - | KLMA_70145 | -
symport: D-mannose, H+ [e]<=>[c] | H+ [extracellular] + D-mannose [extracellular] → H+ [cytoplasm] + D-mannose [cytoplasm] | several | - | KLMA_80101 | -
symport: D-mannose, H+ [e]<=>[c] | H+ [cytoplasm] + D-mannose [cytoplasm] → H+ [extracellular] + D-mannose [extracellular] | several | - | KLMA_80101 | -
symport: D-mannose, H+ [e]<=>[c] | H+ [extracellular] + D-mannose [extracellular] → H+ [cytoplasm] + D-mannose [cytoplasm] | several | - | KLMA_10546 | -
symport: D-mannose, H+ [e]<=>[c] | H+ [cytoplasm] + D-mannose [cytoplasm] → H+ [extracellular] + D-mannose [extracellular] | several | - | KLMA_10546 | -
symport: D-mannose, H+ [e]<=>[c] | H+ [extracellular] + D-mannose [extracellular] → H+ [cytoplasm] + D-mannose [cytoplasm] | several | - | KLMA_10547 | -
symport: D-mannose, H+ [e]<=>[c] | H+ [cytoplasm] + D-mannose [cytoplasm] → H+ [extracellular] + D-mannose [extracellular] | several | - | KLMA_10547 | -
symport: D-mannose, H+ [e]<=>[c] | H+ [extracellular] + D-mannose [extracellular] → H+ [cytoplasm] + D-mannose [cytoplasm] | several | - | KLMA_50032 | -
symport: D-mannose, H+ [e]<=>[c] | H+ [cytoplasm] + D-mannose [cytoplasm] → H+ [extracellular] + D-mannose [extracellular] | several | - | KLMA_50032 | -
symport: D-mannose, H+ [e]<=>[c] | H+ [extracellular] + D-mannose [extracellular] → H+ [cytoplasm] + D-mannose [cytoplasm] | several | - | KLMA_80389 | -
symport: D-mannose, H+ [e]<=>[c] | H+ [cytoplasm] + D-mannose [cytoplasm] → H+ [extracellular] + D-mannose [extracellular] | several | - | KLMA_80389 | -
symport: D-mannose, H+ [e]<=>[c] | H+ [extracellular] + D-mannose [extracellular] → H+ [cytoplasm] + D-mannose [cytoplasm] | several | - | KLMA_70003 | -
symport: D-mannose, H+ [e]<=>[c] | H+ [cytoplasm] + D-mannose [cytoplasm] → H+ [extracellular] + D-mannose [extracellular] | several | - | KLMA_70003 | -
symport: D-mannose, H+ [e]<=>[c] | H+ [extracellular] + D-mannose [extracellular] → H+ [cytoplasm] + D-mannose [cytoplasm] | several | - | KLMA_80273 | -
symport: D-mannose, H+ [e]<=>[c] | H+ [cytoplasm] + D-mannose [cytoplasm] → H+ [extracellular] + D-mannose [extracellular] | several | - | KLMA_80273 | -
symport: D-mannose, H+ [e]<=>[c] | H+ [extracellular] + D-mannose [extracellular] → H+ [cytoplasm] + D-mannose [cytoplasm] | several | - | KLMA_50360 | -
symport: D-mannose, H+ [e]<=>[c] | H+ [cytoplasm] + D-mannose [cytoplasm] → H+ [extracellular] + D-mannose [extracellular] | several | - | KLMA_50360 | -
symport: D-mannose, H+ [e]<=>[c] | H+ [extracellular] + D-mannose [extracellular] → H+ [cytoplasm] + D-mannose [cytoplasm] | several | - | KLMA_50361 | -
symport: D-mannose, H+ [e]<=>[c] | H+ [cytoplasm] + D-mannose [cytoplasm] → H+ [extracellular] + D-mannose [extracellular] | several | - | KLMA_50361 | -
diffusion: D-mannose [e]<=>[c] | D-mannose [extracellular] → D-mannose [cytoplasm] | several | - | KLMA_50362 | -
diffusion: D-mannose [e]<=>[c] | D-mannose [cytoplasm] → D-mannose [extracellular] | several | - | KLMA_50362 | -
diffusion: D-mannose [e]<=>[c] | D-mannose [extracellular] → D-mannose [cytoplasm] | several | - | KLMA_20402 | -
diffusion: D-mannose [e]<=>[c] | D-mannose [cytoplasm] → D-mannose [extracellular] | several | - | KLMA_20402 | -
diffusion: D-mannose [e]<=>[c] | D-mannose [extracellular] → D-mannose [cytoplasm] | several | - | KLMA_20580 | -
diffusion: D-mannose [e]<=>[c] | D-mannose [cytoplasm] → D-mannose [extracellular] | several | - | KLMA_20580 | -
diffusion: D-mannose [e]<=>[c] | D-mannose [extracellular] → D-mannose [cytoplasm] | several | - | KLMA_70050 | -
diffusion: D-mannose [e]<=>[c] | D-mannose [cytoplasm] → D-mannose [extracellular] | several | - | KLMA_70050 | -
diffusion: D-mannose [e]<=>[c] | D-mannose [extracellular] → D-mannose [cytoplasm] | several | - | KLMA_20830 | -
diffusion: D-mannose [e]<=>[c] | D-mannose [cytoplasm] → D-mannose [extracellular] | several | - | KLMA_20830 | -
diffusion: D-mannose [e]<=>[c] | D-mannose [extracellular] → D-mannose [cytoplasm] | several | - | KLMA_30010 | -
diffusion: D-mannose [e]<=>[c] | D-mannose [cytoplasm] → D-mannose [extracellular] | several | - | KLMA_30010 | -
diffusion: D-mannose [e]<=>[c] | D-mannose [extracellular] → D-mannose [cytoplasm] | several | - | KLMA_30728 | -
diffusion: D-mannose [e]<=>[c] | D-mannose [cytoplasm] → D-mannose [extracellular] | several | - | KLMA_30728 | -
diffusion: D-mannose [e]<=>[c] | D-mannose [extracellular] → D-mannose [cytoplasm] | several | - | KLMA_80005 | -
diffusion: D-mannose [e]<=>[c] | D-mannose [cytoplasm] → D-mannose [extracellular] | several | - | KLMA_80005 | -
diffusion: D-mannose [e]<=>[c] | D-mannose [extracellular] → D-mannose [cytoplasm] | several | - | KLMA_20638 | -
diffusion: D-mannose [e]<=>[c] | D-mannose [cytoplasm] → D-mannose [extracellular] | several | - | KLMA_20638 | -
diffusion: D-mannose [e]<=>[c] | D-mannose [extracellular] → D-mannose [cytoplasm] | several | - | KLMA_50363 | -
diffusion: D-mannose [e]<=>[c] | D-mannose [cytoplasm] → D-mannose [extracellular] | several | - | KLMA_50363 | -
diffusion: D-mannose [e]<=>[c] | D-mannose [extracellular] → D-mannose [cytoplasm] | several | - | KLMA_10545 | -
diffusion: D-mannose [e]<=>[c] | D-mannose [cytoplasm] → D-mannose [extracellular] | several | - | KLMA_10545 | -
diffusion: D-mannose [e]<=>[c] | D-mannose [extracellular] → D-mannose [cytoplasm] | several | - | KLMA_50364 | -
diffusion: D-mannose [e]<=>[c] | D-mannose [cytoplasm] → D-mannose [extracellular] | several | - | KLMA_50364 | -
diffusion: D-mannose [e]<=>[c] | D-mannose [extracellular] → D-mannose [cytoplasm] | several | - | KLMA_60507 | -
diffusion: D-mannose [e]<=>[c] | D-mannose [cytoplasm] → D-mannose [extracellular] | several | - | KLMA_60507 | -
diffusion: D-mannose [e]<=>[c] | D-mannose [extracellular] → D-mannose [cytoplasm] | several | - | KLMA_30607 | -
diffusion: D-mannose [e]<=>[c] | D-mannose [cytoplasm] → D-mannose [extracellular] | several | - | KLMA_30607 | -
diffusion: D-mannose [e]<=>[c] | D-mannose [extracellular] → D-mannose [cytoplasm] | several | - | KLMA_60180 | -
diffusion: D-mannose [e]<=>[c] | D-mannose [cytoplasm] → D-mannose [extracellular] | several | - | KLMA_60180 | -
diffusion: D-mannose [e]<=>[c] | D-mannose [extracellular] → D-mannose [cytoplasm] | several | - | KLMA_70145 | -
diffusion: D-mannose [e]<=>[c] | D-mannose [cytoplasm] → D-mannose [extracellular] | several | - | KLMA_70145 | -
diffusion: D-mannose [e]<=>[c] | D-mannose [extracellular] → D-mannose [cytoplasm] | several | - | KLMA_80101 | -
diffusion: D-mannose [e]<=>[c] | D-mannose [cytoplasm] → D-mannose [extracellular] | several | - | KLMA_80101 | -
diffusion: D-mannose [e]<=>[c] | D-mannose [extracellular] → D-mannose [cytoplasm] | several | - | KLMA_10546 | -
diffusion: D-mannose [e]<=>[c] | D-mannose [cytoplasm] → D-mannose [extracellular] | several | - | KLMA_10546 | -
diffusion: D-mannose [e]<=>[c] | D-mannose [extracellular] → D-mannose [cytoplasm] | several | - | KLMA_10547 | -
diffusion: D-mannose [e]<=>[c] | D-mannose [cytoplasm] → D-mannose [extracellular] | several | - | KLMA_10547 | -
diffusion: D-mannose [e]<=>[c] | D-mannose [extracellular] → D-mannose [cytoplasm] | several | - | KLMA_50032 | -
diffusion: D-mannose [e]<=>[c] | D-mannose [cytoplasm] → D-mannose [extracellular] | several | - | KLMA_50032 | -
diffusion: D-mannose [e]<=>[c] | D-mannose [extracellular] → D-mannose [cytoplasm] | several | - | KLMA_80389 | -
diffusion: D-mannose [e]<=>[c] | D-mannose [cytoplasm] → D-mannose [extracellular] | several | - | KLMA_80389 | -
diffusion: D-mannose [e]<=>[c] | D-mannose [extracellular] → D-mannose [cytoplasm] | several | - | KLMA_70003 | -
diffusion: D-mannose [e]<=>[c] | D-mannose [cytoplasm] → D-mannose [extracellular] | several | - | KLMA_70003 | -
diffusion: D-mannose [e]<=>[c] | D-mannose [extracellular] → D-mannose [cytoplasm] | several | - | KLMA_80273 | -
diffusion: D-mannose [e]<=>[c] | D-mannose [cytoplasm] → D-mannose [extracellular] | several | - | KLMA_80273 | -
diffusion: D-mannose [e]<=>[c] | D-mannose [extracellular] → D-mannose [cytoplasm] | several | - | KLMA_50360 | -
diffusion: D-mannose [e]<=>[c] | D-mannose [cytoplasm] → D-mannose [extracellular] | several | - | KLMA_50360 | -
diffusion: D-mannose [e]<=>[c] | D-mannose [extracellular] → D-mannose [cytoplasm] | several | - | KLMA_50361 | -
diffusion: D-mannose [e]<=>[c] | D-mannose [cytoplasm] → D-mannose [extracellular] | several | - | KLMA_50361 | -
symport: D-ornithine, H+ [e]=>[c] | H+ [extracellular] + D-ornithine [extracellular] → H+ [cytoplasm] + D-ornithine [cytoplasm] | several | - | KLMA_50040 | -
antiport: D-ornithine vs H+ [e]<=>[c] | H+ [extracellular] + D-ornithine [cytoplasm] → H+ [cytoplasm] + D-ornithine [extracellular] | several | - | KLMA_70354 | -
symport: D-ornithine, H+ [e]=>[c] | H+ [extracellular] + D-ornithine [extracellular] → H+ [cytoplasm] + D-ornithine [cytoplasm] | several | - | KLMA_30073 | -
antiport: D-ornithine vs H+ [e]<=>[c] | H+ [extracellular] + D-ornithine [cytoplasm] → H+ [cytoplasm] + D-ornithine [extracellular] | several | - | KLMA_60531 | -
symport: D-ornithine, H+ [e]=>[c] | H+ [extracellular] + D-ornithine [extracellular] → H+ [cytoplasm] + D-ornithine [cytoplasm] | several | - | KLMA_30017 | -
antiport: D-ornithine vs H+ [e]<=>[c] | H+ [extracellular] + D-ornithine [cytoplasm] → H+ [cytoplasm] + D-ornithine [extracellular] | several | - | KLMA_60041 | -
symport: D-ornithine, H+ [e]=>[c] | H+ [extracellular] + D-ornithine [extracellular] → H+ [cytoplasm] + D-ornithine [cytoplasm] | several | - | KLMA_60221 | -
antiport: D-ornithine vs H+ [e]<=>[c] | H+ [extracellular] + D-ornithine [cytoplasm] → H+ [cytoplasm] + D-ornithine [extracellular] | several | - | KLMA_30093 | -
symport: D-ornithine, H+ [e]=>[c] | H+ [extracellular] + D-ornithine [extracellular] → H+ [cytoplasm] + D-ornithine [cytoplasm] | several | - | KLMA_50232 | -
antiport: D-ornithine vs H+ [e]<=>[c] | H+ [extracellular] + D-ornithine [cytoplasm] → H+ [cytoplasm] + D-ornithine [extracellular] | several | - | KLMA_20795 | -
symport: D-ornithine, H+ [e]=>[c] | H+ [extracellular] + D-ornithine [extracellular] → H+ [cytoplasm] + D-ornithine [cytoplasm] | several | - | KLMA_30352 | -
antiport: D-ornithine vs H+ [e]<=>[c] | H+ [extracellular] + D-ornithine [cytoplasm] → H+ [cytoplasm] + D-ornithine [extracellular] | several | - | KLMA_20485 | -
symport: D-ornithine, H+ [e]=>[c] | H+ [extracellular] + D-ornithine [extracellular] → H+ [cytoplasm] + D-ornithine [cytoplasm] | several | - | KLMA_50507 | -
antiport: D-ornithine vs H+ [e]<=>[c] | H+ [extracellular] + D-ornithine [cytoplasm] → H+ [cytoplasm] + D-ornithine [extracellular] | several | - | KLMA_20592 | -
symport: D-ornithine, H+ [e]=>[c] | H+ [extracellular] + D-ornithine [extracellular] → H+ [cytoplasm] + D-ornithine [cytoplasm] | several | - | KLMA_10532 | -
antiport: D-ornithine vs H+ [e]<=>[c] | H+ [extracellular] + D-ornithine [cytoplasm] → H+ [cytoplasm] + D-ornithine [extracellular] | several | - | KLMA_50433 | -
symport: D-ornithine, H+ [e]=>[c] | H+ [extracellular] + D-ornithine [extracellular] → H+ [cytoplasm] + D-ornithine [cytoplasm] | several | - | KLMA_70214 | -
antiport: D-ornithine vs H+ [e]<=>[c] | H+ [extracellular] + D-ornithine [cytoplasm] → H+ [cytoplasm] + D-ornithine [extracellular] | several | - | KLMA_80068 | -
symport: D-ornithine, H+ [e]=>[c] | H+ [extracellular] + D-ornithine [extracellular] → H+ [cytoplasm] + D-ornithine [cytoplasm] | several | - | KLMA_40123 | -
symport: D-ornithine, H+ [e]=>[c] | H+ [extracellular] + D-ornithine [extracellular] → H+ [cytoplasm] + D-ornithine [cytoplasm] | several | - | KLMA_10106 | -
symport: D-ornithine, H+ [e]=>[c] | H+ [extracellular] + D-ornithine [extracellular] → H+ [cytoplasm] + D-ornithine [cytoplasm] | several | - | KLMA_60074 | -
symport: D-ornithine, H+ [e]=>[c] | H+ [extracellular] + D-ornithine [extracellular] → H+ [cytoplasm] + D-ornithine [cytoplasm] | several | - | KLMA_10394 | -
symport: D-ornithine, H+ [e]=>[c] | H+ [extracellular] + D-ornithine [extracellular] → H+ [cytoplasm] + D-ornithine [cytoplasm] | several | - | KLMA_10071 | -
symport: D-ornithine, H+ [e]=>[c] | H+ [extracellular] + D-ornithine [extracellular] → H+ [cytoplasm] + D-ornithine [cytoplasm] | several | - | KLMA_80054 | -
symport: D-ornithine, H+ [e]=>[c] | H+ [extracellular] + D-ornithine [extracellular] → H+ [cytoplasm] + D-ornithine [cytoplasm] | several | - | KLMA_10107 | -
antiport: D-ornithine vs H+ [e]<=>[c] | H+ [cytoplasm] + D-ornithine [extracellular] → H+ [extracellular] + D-ornithine [cytoplasm] | several | - | KLMA_70354 | -
antiport: D-ornithine vs H+ [e]<=>[c] | H+ [cytoplasm] + D-ornithine [extracellular] → H+ [extracellular] + D-ornithine [cytoplasm] | several | - | KLMA_60531 | -
antiport: D-ornithine vs H+ [e]<=>[c] | H+ [cytoplasm] + D-ornithine [extracellular] → H+ [extracellular] + D-ornithine [cytoplasm] | several | - | KLMA_60041 | -
antiport: D-ornithine vs H+ [e]<=>[c] | H+ [cytoplasm] + D-ornithine [extracellular] → H+ [extracellular] + D-ornithine [cytoplasm] | several | - | KLMA_30093 | -
antiport: D-ornithine vs H+ [e]<=>[c] | H+ [cytoplasm] + D-ornithine [extracellular] → H+ [extracellular] + D-ornithine [cytoplasm] | several | - | KLMA_20795 | -
antiport: D-ornithine vs H+ [e]<=>[c] | H+ [cytoplasm] + D-ornithine [extracellular] → H+ [extracellular] + D-ornithine [cytoplasm] | several | - | KLMA_20485 | -
antiport: D-ornithine vs H+ [e]<=>[c] | H+ [cytoplasm] + D-ornithine [extracellular] → H+ [extracellular] + D-ornithine [cytoplasm] | several | - | KLMA_20592 | -
antiport: D-ornithine vs H+ [e]<=>[c] | H+ [cytoplasm] + D-ornithine [extracellular] → H+ [extracellular] + D-ornithine [cytoplasm] | several | - | KLMA_50433 | -
antiport: D-ornithine vs H+ [e]<=>[c] | H+ [cytoplasm] + D-ornithine [extracellular] → H+ [extracellular] + D-ornithine [cytoplasm] | several | - | KLMA_80068 | -
symport: D-proline, H+ [e]<=>[c] | H+ [extracellular] + D-proline [extracellular] → H+ [cytoplasm] + D-proline [cytoplasm] | several | - | KLMA_20258 | -
symport: D-proline, H+ [e]<=>[c] | H+ [cytoplasm] + D-proline [cytoplasm] → H+ [extracellular] + D-proline [extracellular] | several | - | KLMA_20258 | -
symport: D-proline, H+ [e]<=>[c] | H+ [extracellular] + D-proline [extracellular] → H+ [cytoplasm] + D-proline [cytoplasm] | several | - | KLMA_60073 | -
symport: D-proline, H+ [e]<=>[c] | H+ [cytoplasm] + D-proline [cytoplasm] → H+ [extracellular] + D-proline [extracellular] | several | - | KLMA_60073 | -
symport: D-proline, H+ [e]=>[c] | H+ [extracellular] + D-proline [extracellular] → H+ [cytoplasm] + D-proline [cytoplasm] | several | - | KLMA_50040 | -
symport: D-proline, H+ [e]=>[c] | H+ [extracellular] + D-proline [extracellular] → H+ [cytoplasm] + D-proline [cytoplasm] | several | - | KLMA_20833 | -
symport: D-proline, H+ [e]=>[c] | H+ [extracellular] + D-proline [extracellular] → H+ [cytoplasm] + D-proline [cytoplasm] | several | - | KLMA_50637 | -
symport: D-proline, H+ [e]=>[c] | H+ [extracellular] + D-proline [extracellular] → H+ [cytoplasm] + D-proline [cytoplasm] | several | - | KLMA_10106 | -
symport: D-proline, H+ [e]=>[c] | H+ [extracellular] + D-proline [extracellular] → H+ [cytoplasm] + D-proline [cytoplasm] | several | - | KLMA_60074 | -
symport: D-proline, H+ [e]=>[c] | H+ [extracellular] + D-proline [extracellular] → H+ [cytoplasm] + D-proline [cytoplasm] | several | - | KLMA_10394 | -
symport: D-proline, H+ [e]=>[c] | H+ [extracellular] + D-proline [extracellular] → H+ [cytoplasm] + D-proline [cytoplasm] | several | - | KLMA_10071 | -
symport: D-proline, H+ [e]=>[c] | H+ [extracellular] + D-proline [extracellular] → H+ [cytoplasm] + D-proline [cytoplasm] | several | - | KLMA_80054 | -
symport: D-proline, H+ [e]=>[c] | H+ [extracellular] + D-proline [extracellular] → H+ [cytoplasm] + D-proline [cytoplasm] | several | - | KLMA_30509 | -
symport: D-proline, H+ [e]=>[c] | H+ [extracellular] + D-proline [extracellular] → H+ [cytoplasm] + D-proline [cytoplasm] | several | - | KLMA_10107 | -
symport: D-proline, H+ [e]=>[c] | H+ [extracellular] + D-proline [extracellular] → H+ [cytoplasm] + D-proline [cytoplasm] | several | - | KLMA_30073 | -
symport: D-proline, H+ [e]=>[c] | H+ [extracellular] + D-proline [extracellular] → H+ [cytoplasm] + D-proline [cytoplasm] | several | - | KLMA_70214 | -
symport: D-proline, H+ [e]=>[c] | H+ [extracellular] + D-proline [extracellular] → H+ [cytoplasm] + D-proline [cytoplasm] | several | - | KLMA_30017 | -
symport: D-proline, H+ [e]=>[c] | H+ [extracellular] + D-proline [extracellular] → H+ [cytoplasm] + D-proline [cytoplasm] | several | - | KLMA_60221 | -
symport: D-proline, H+ [e]=>[c] | H+ [extracellular] + D-proline [extracellular] → H+ [cytoplasm] + D-proline [cytoplasm] | several | - | KLMA_50232 | -
symport: D-proline, H+ [e]=>[c] | H+ [extracellular] + D-proline [extracellular] → H+ [cytoplasm] + D-proline [cytoplasm] | several | - | KLMA_30352 | -
symport: D-proline, H+ [e]=>[c] | H+ [extracellular] + D-proline [extracellular] → H+ [cytoplasm] + D-proline [cytoplasm] | several | - | KLMA_50507 | -
symport: D-proline, H+ [e]=>[c] | H+ [extracellular] + D-proline [extracellular] → H+ [cytoplasm] + D-proline [cytoplasm] | several | - | KLMA_10532 | -
symport: D-proline, H+ [e]=>[c] | H+ [extracellular] + D-proline [extracellular] → H+ [cytoplasm] + D-proline [cytoplasm] | several | - | KLMA_10386 | -
symport: D-proline, H+ [e]=>[c] | H+ [extracellular] + D-proline [extracellular] → H+ [cytoplasm] + D-proline [cytoplasm] | several | - | KLMA_70384 | -
symport: D-proline, H+ [e]=>[c] | H+ [extracellular] + D-proline [extracellular] → H+ [cytoplasm] + D-proline [cytoplasm] | several | - | KLMA_80006 | -
symport: D-proline, H+ [e]=>[c] | H+ [extracellular] + D-proline [extracellular] → H+ [cytoplasm] + D-proline [cytoplasm] | several | - | KLMA_80007 | -
symport: D-proline, H+ [e]=>[c] | H+ [extracellular] + D-proline [extracellular] → H+ [cytoplasm] + D-proline [cytoplasm] | several | - | KLMA_10102 | -
symport: D-proline, H+ [e]=>[c] | H+ [extracellular] + D-proline [extracellular] → H+ [cytoplasm] + D-proline [cytoplasm] | several | - | KLMA_70424 | -
symport: D-proline, H+ [e]=>[c] | H+ [extracellular] + D-proline [extracellular] → H+ [cytoplasm] + D-proline [cytoplasm] | several | - | KLMA_80233 | -
symport: D-proline, H+ [e]=>[c] | H+ [extracellular] + D-proline [extracellular] → H+ [cytoplasm] + D-proline [cytoplasm] | several | - | KLMA_70152 | -
symport: D-proline, H+ [e]=>[c] | H+ [extracellular] + D-proline [extracellular] → H+ [cytoplasm] + D-proline [cytoplasm] | several | - | KLMA_80122 | -
symport: D-proline, H+ [e]=>[c] | H+ [extracellular] + D-proline [extracellular] → H+ [cytoplasm] + D-proline [cytoplasm] | several | - | KLMA_40123 | -
symport: D-proline, H+ [e]=>[c] | H+ [extracellular] + D-proline [extracellular] → H+ [cytoplasm] + D-proline [cytoplasm] | several | - | KLMA_10005 | -
symport: D-ribose, H+ [e]<=>[c] | H+ [extracellular] + D-ribose [extracellular] → H+ [cytoplasm] + D-ribose [cytoplasm] | several | - | KLMA_50362 | -
symport: D-ribose, H+ [e]<=>[c] | H+ [cytoplasm] + D-ribose [cytoplasm] → H+ [extracellular] + D-ribose [extracellular] | several | - | KLMA_50362 | -
symport: D-ribose, H+ [e]<=>[c] | H+ [extracellular] + D-ribose [extracellular] → H+ [cytoplasm] + D-ribose [cytoplasm] | several | - | KLMA_20402 | -
symport: D-ribose, H+ [e]<=>[c] | H+ [cytoplasm] + D-ribose [cytoplasm] → H+ [extracellular] + D-ribose [extracellular] | several | - | KLMA_20402 | -
symport: D-ribose, H+ [e]<=>[c] | H+ [extracellular] + D-ribose [extracellular] → H+ [cytoplasm] + D-ribose [cytoplasm] | several | - | KLMA_20580 | -
symport: D-ribose, H+ [e]<=>[c] | H+ [cytoplasm] + D-ribose [cytoplasm] → H+ [extracellular] + D-ribose [extracellular] | several | - | KLMA_20580 | -
symport: D-ribose, H+ [e]<=>[c] | H+ [extracellular] + D-ribose [extracellular] → H+ [cytoplasm] + D-ribose [cytoplasm] | several | - | KLMA_70050 | -
symport: D-ribose, H+ [e]<=>[c] | H+ [cytoplasm] + D-ribose [cytoplasm] → H+ [extracellular] + D-ribose [extracellular] | several | - | KLMA_70050 | -
symport: D-ribose, H+ [e]<=>[c] | H+ [extracellular] + D-ribose [extracellular] → H+ [cytoplasm] + D-ribose [cytoplasm] | several | - | KLMA_20830 | -
symport: D-ribose, H+ [e]<=>[c] | H+ [cytoplasm] + D-ribose [cytoplasm] → H+ [extracellular] + D-ribose [extracellular] | several | - | KLMA_20830 | -
symport: D-ribose, H+ [e]<=>[c] | H+ [extracellular] + D-ribose [extracellular] → H+ [cytoplasm] + D-ribose [cytoplasm] | several | - | KLMA_30010 | -
symport: D-ribose, H+ [e]<=>[c] | H+ [cytoplasm] + D-ribose [cytoplasm] → H+ [extracellular] + D-ribose [extracellular] | several | - | KLMA_30010 | -
symport: D-ribose, H+ [e]<=>[c] | H+ [extracellular] + D-ribose [extracellular] → H+ [cytoplasm] + D-ribose [cytoplasm] | several | - | KLMA_30728 | -
symport: D-ribose, H+ [e]<=>[c] | H+ [cytoplasm] + D-ribose [cytoplasm] → H+ [extracellular] + D-ribose [extracellular] | several | - | KLMA_30728 | -
symport: D-ribose, H+ [e]<=>[c] | H+ [extracellular] + D-ribose [extracellular] → H+ [cytoplasm] + D-ribose [cytoplasm] | several | - | KLMA_80005 | -
symport: D-ribose, H+ [e]<=>[c] | H+ [cytoplasm] + D-ribose [cytoplasm] → H+ [extracellular] + D-ribose [extracellular] | several | - | KLMA_80005 | -
symport: D-ribose, H+ [e]<=>[c] | H+ [extracellular] + D-ribose [extracellular] → H+ [cytoplasm] + D-ribose [cytoplasm] | several | - | KLMA_20638 | -
symport: D-ribose, H+ [e]<=>[c] | H+ [cytoplasm] + D-ribose [cytoplasm] → H+ [extracellular] + D-ribose [extracellular] | several | - | KLMA_20638 | -
symport: D-ribose, H+ [e]<=>[c] | H+ [extracellular] + D-ribose [extracellular] → H+ [cytoplasm] + D-ribose [cytoplasm] | several | - | KLMA_50363 | -
symport: D-ribose, H+ [e]<=>[c] | H+ [cytoplasm] + D-ribose [cytoplasm] → H+ [extracellular] + D-ribose [extracellular] | several | - | KLMA_50363 | -
symport: D-ribose, H+ [e]<=>[c] | H+ [extracellular] + D-ribose [extracellular] → H+ [cytoplasm] + D-ribose [cytoplasm] | several | - | KLMA_10545 | -
symport: D-ribose, H+ [e]<=>[c] | H+ [cytoplasm] + D-ribose [cytoplasm] → H+ [extracellular] + D-ribose [extracellular] | several | - | KLMA_10545 | -
symport: D-ribose, H+ [e]<=>[c] | H+ [extracellular] + D-ribose [extracellular] → H+ [cytoplasm] + D-ribose [cytoplasm] | several | - | KLMA_50364 | -
symport: D-ribose, H+ [e]<=>[c] | H+ [cytoplasm] + D-ribose [cytoplasm] → H+ [extracellular] + D-ribose [extracellular] | several | - | KLMA_50364 | -
symport: D-ribose, H+ [e]<=>[c] | H+ [extracellular] + D-ribose [extracellular] → H+ [cytoplasm] + D-ribose [cytoplasm] | several | - | KLMA_60507 | -
symport: D-ribose, H+ [e]<=>[c] | H+ [cytoplasm] + D-ribose [cytoplasm] → H+ [extracellular] + D-ribose [extracellular] | several | - | KLMA_60507 | -
symport: D-ribose, H+ [e]<=>[c] | H+ [extracellular] + D-ribose [extracellular] → H+ [cytoplasm] + D-ribose [cytoplasm] | several | - | KLMA_30607 | -
symport: D-ribose, H+ [e]<=>[c] | H+ [cytoplasm] + D-ribose [cytoplasm] → H+ [extracellular] + D-ribose [extracellular] | several | - | KLMA_30607 | -
symport: D-ribose, H+ [e]<=>[c] | H+ [extracellular] + D-ribose [extracellular] → H+ [cytoplasm] + D-ribose [cytoplasm] | several | - | KLMA_60180 | -